Cardiolipin Biosynthesis CL(18:2(9Z,12Z)/18:1(9Z)/20:2(11Z,14Z)/18:2(9Z,12Z)) (PW300894)

Organism: Mus musculus
Category: Metabolic
Propagated by homology from PW219181

Description
Cardiolipin (CL) is an important component of the inner mitochondrial membrane where it constitutes about 20% of the total lipid composition. It is essential for the optimal function of numerous enzymes that are involved in mitochondrial energy metabolism (Wikipedia). Cardiolipin biosynthesis occurs mainly in the mitochondria, but there also exists an alternative synthesis route for CDP-diacylglycerol that takes place in the endoplasmic reticulum. This second route may supplement this pathway. All membrane-localized enzymes are coloured dark green in the image. First, dihydroxyacetone phosphate (or glycerone phosphate) from glycolysis is used by the cytosolic enzyme glycerol-3-phosphate dehydrogenase [NAD(+)] to synthesize sn-glycerol 3-phosphate. Second, the mitochondrial outer membrane enzyme glycerol-3-phosphate acyltransferase esterifies an acyl-group to the sn-1 position of sn-glycerol 3-phosphate to form 1-acyl-sn-glycerol 3-phosphate (lysophosphatidic acid or LPA). Third, the enzyme 1-acyl-sn-glycerol-3-phosphate acyltransferase converts LPA into phosphatidic acid (PA or 1,2-diacyl-sn-glycerol 3-phosphate) by esterifying an acyl-group to the sn-2 position of the glycerol backbone. PA is then transferred to the inner mitochondrial membrane to continue cardiolipin synthesis. Fourth, magnesium-dependent phosphatidate cytidylyltransferase catalyzes the conversion of PA into CDP-diacylglycerol. Fifth, CDP-diacylglycerol--glycerol-3-phosphate 3-phosphatidyltransferase synthesizes phosphatidylglycerophosphate (PGP). Sixth, phosphatidylglycerophosphatase and protein-tyrosine phosphatase dephosphorylates PGP to form phosphatidylglycerol (PG). Last, cardiolipin synthase catalyzes the synthesis of cardiolipin by transferring a phosphatidyl group from a second CDP-diacylglycerol to PG. It requires a divalent metal cation cofactor.

Reactions among these elements
1. Dihydroxyacetone phosphate + NADH => Glycerol 3-phosphate + NAD; enzyme: Glycerol-3-phosphate dehydrogenase [NAD(+)], cytoplasmic (Gpd1)
2. Linoleoyl-CoA + Glycerol 3-phosphate => Coenzyme A + LysoPA(18:2(9Z,12Z)/0:0); enzyme: Glycerol-3-phosphate acyltransferase (Gpam), glycerol-3-phosphate acyltransferase
3. LysoPA(18:2(9Z,12Z)/0:0) + Oleoyl-CoA => PA(18:2(9Z,12Z)/18:1(9Z)) + Coenzyme A; enzyme: 1-Acyl-sn-glycerol-3-phosphate acyltransferase epsilon (Agpat5)
4. Cytidine triphosphate + PA(18:2(9Z,12Z)/18:1(9Z)) => Pyrophosphate + CDP-DG(18:2(9Z,12Z)/18:1(9Z)); enzyme: Phosphatidate cytidylyltransferase 2 (Cds2)
5. CDP-DG(18:2(9Z,12Z)/18:1(9Z)) + Glycerol 3-phosphate => PGP(18:2(9Z,12Z)/18:1(9Z)) + Cytidine monophosphate; enzyme: CDP-diacylglycerol--glycerol-3-phosphate 3-phosphatidyltransferase, mitochondrial (Pgs1)

Proteins
Glycerol-3-phosphate dehydrogenase [NAD(+)], cytoplasmic (Gpd1, P13707); Glycerol-3-phosphate dehydrogenase [NAD(+)], cytoplasmic (Gpd1, Q5DTS5); 1-Acyl-sn-glycerol-3-phosphate acyltransferase epsilon (Agpat5, Q9D1E8); 1-acyl-sn-glycerol-3-phosphate acyltransferase epsilon (Agpat5, Q8CGN6); Phosphatidate cytidylyltransferase 2 (Cds2, Q99L43); Phosphatidate cytidylyltransferase 2 (Cds2, Q6NSU1); CDP-diacylglycerol--glycerol-3-phosphate 3-phosphatidyltransferase, mitochondrial (Pgs1, Q8BHF7); CDP-diacylglycerol--glycerol-3-phosphate 3-phosphatidyltransferase, mitochondrial (Pgs1, Q8R4R7); Phosphatidylglycerophosphatase and protein-tyrosine phosphatase 1 (Ptpmt1, Q66GT5); Phosphatidylglycerophosphatase and protein-tyrosine phosphatase 1 (Ptpmt1, Q9D622); Glycerol-3-phosphate acyltransferase; Cardiolipin synthase

Genes in the diagram
Gpam, Crls1

Metabolites
CDP-DG(18:2(9Z,12Z)/18:1(9Z)); CDP-DG(20:2(11Z,14Z)/18:2(9Z,12Z)); Coenzyme A; Cytidine monophosphate; Cytidine triphosphate; Dihydroxyacetone phosphate; Glycerol 3-phosphate; Hydrogen Ion; Linoleoyl-CoA; LysoPA(18:2(9Z,12Z)/0:0); NAD; NADH; Oleoyl-CoA; PA(18:2(9Z,12Z)/18:1(9Z)); PG(16:0/16:0); PGP(18:2(9Z,12Z)/18:1(9Z)); Phosphate; Pyrophosphate; Water